Folate biosynthesis in an organism or community that the file does not name
Subsystem of iCTH775 (maranasgroup/iCTH669), a genome-scale metabolic model of an organism or community that the file does not name. It holds 8 reactions and 4 genes.
The model file names no subsystems; reactions are grouped by the subsystem or pathway that their identifiers have in BiGG, VMH, KEGG or MetaCyc, so a group may be only a fragment of its pathway.

1. Dihydropteroate synthase (DHPS), EC 2.5.1.15
   ABEE_c + 6 hydroxymethyl dihydropterin c -> Dihydropteroate_c + H2O_c  (cytosol)
   Genes: CLO1313_RS00870_CDS_1

2. GTP 7,8-8,9-dihydrolase Folate biosynthesis EC:3.5.4.16 (NTPH)
   GTP_c + H2O_c -> Formamidopyrimidine nucleoside triphosphate  (cytosol)
   Genes: CLO1313_RS14615_CDS_1

3. Formamidopyrimidine nucleoside triphosphate 7,8-8,9-dihydrolase Folate biosynthesis EC:3.5.4.16 (FANTPDH)
   Formamidopyrimidine nucleoside triphosphate + H2O_c -> 2,5-Diaminopyrimidine nucleoside triphosphate + Formate_c + H plus c  (cytosol)
   Genes: CLO1313_RS14615_CDS_1

4. 2,5-Diaminopyrimidine nucleoside triphosphate mutase (APNTPM), EC 3.5.4.16
   2,5-Diaminopyrimidine nucleoside triphosphate <-> 2,5-Diamino-6-(5'-triphosphoryl-3',4'-trihydroxy-2'-oxopentyl)- amino-4-oxopyrimidine  (cytosol)
   Genes: CLO1313_RS14615_CDS_1

5. 5,6,7,8-Tetrahydrofolate:NAD+ oxidoreductase (THFOR1), EC 1.5.1.3
   Folate_c + 2 H plus c + 2 NADH_c -> 2 NAD_c + Tetrahydrofolate_c  (cytosol)
   Genes: CLO1313_RS05255_CDS_1

6. Dihydrofolate:NAD+ oxidoreductase (DHFOR), EC 1.5.1.3
   Dihydrofolate_c + NAD_c -> Folate_c + H plus c + NADH_c  (cytosol)
   Genes: CLO1313_RS05255_CDS_1

7. 5,6,7,8-Tetrahydrofolate:NADP+ oxidoreductase (THFOR2), EC 1.5.1.3
   Folate_c + 2 H plus c + 2 NADPH_c -> 2 NADP_c + Tetrahydrofolate_c  (cytosol)
   Genes: CLO1313_RS09110_CDS_1 or CLO1313_RS05255_CDS_1

8. 2-Amino-4-hydroxy-6-(erythro-1,2,3-trihydroxypropyl) dihydropteridine triphosphate 7,8-8,9-dihydrolase Folate biosynthesis EC:3.5.4.16 (AHDTPHL)
   7 8 Dihydroneopterin 3 triphosphate c + H2O_c -> 2,5-Diamino-6-(5'-triphosphoryl-3',4'-trihydroxy-2'-oxopentyl)- amino-4-oxopyrimidine  (cytosol)
   Genes: CLO1313_RS14615_CDS_1